Pathway: Sulfur metabolism - Mycobacterium tuberculosis CDC1551
KEGG pathway mtc00920
Organism: Mycobacterium tuberculosis CDC1551 (Prokaryotes > Bacteria > Actinomycetota > Mycobacterium)
Genes are placed on KEGG's reference pathway by orthology. The organism may not use every step.
Class: Metabolism > Energy metabolism

## Assimilatory sulfate reduction, sulfate => H2S (module M00176, complete in this genome)
1) Sulfate <=> Adenylyl sulfate. ATP + Sulfate <=> Diphosphate + Adenylyl sulfate (R00529, EC 2.7.7.4). Catalysed by bifunctional enzyme CysN/CysC: cysN (MT1324); sulfate adenylyltransferase subunit 2: cysD (MT1323).
2) Adenylyl sulfate => 3'-Phosphoadenylyl sulfate. ATP + Adenylyl sulfate <=> ADP + 3'-Phosphoadenylyl sulfate (R00509, EC 2.7.1.25). Catalysed by bifunctional enzyme CysN/CysC: cysN.
3) 3'-Phosphoadenylyl sulfate => Sulfite. Thioredoxin + 3'-Phosphoadenylyl sulfate <=> Thioredoxin disulfide + Sulfite + Adenosine 3',5'-bisphosphate (R02021, EC 1.8.4.8). Catalysed by phosphoadenosine phosphosulfate reductase: cysH (MT2462).
4) Sulfite <=> Hydrogen sulfide. Hydrogen sulfide + 6 Oxidized ferredoxin + 3 H2O <=> Sulfite + 6 Reduced ferredoxin + 6 H+ (R00859, EC 1.8.7.1). Catalysed by sulfite reductase (ferredoxin): nirA (MT2461).

## Cysteine biosynthesis, serine => cysteine (module M00021, complete in this genome)
1) L-Serine => O-Acetyl-L-serine. L-Serine + Acetyl-CoA <=> O-Acetyl-L-serine + CoA (R00586, EC 2.3.1.30). Catalysed by serine O-acetyltransferase: MT2398.
2) O-Acetyl-L-serine + Hydrogen sulfide => L-Cysteine. O-Acetyl-L-serine + Hydrogen sulfide <=> L-Cysteine + Acetate (R00897, EC 2.5.1.47). Catalysed by cysteine synthase: cysK (MT2397), MT3786.

## Further reactions
- 3'-Phosphoadenylyl sulfate => Adenylyl sulfate. 3'-Phosphoadenylyl sulfate + H2O <=> Adenylyl sulfate + Orthophosphate (R00508, EC 3.1.3.7). Catalysed by 3'(2'), 5'-bisphosphate nucleotidase: MT2189; bifunctional oligoribonuclease and PAP phosphatase NrnA: MT2903.
- Sulfite => Sulfate. Sulfite + Oxygen + H2O <=> Sulfate + Hydrogen peroxide (R00533, EC 1.8.3.1). Catalysed by sulfite oxidase: MT1801.
- O-Succinyl-L-homoserine + Hydrogen sulfide => Succinate + L-Homocysteine. O-Succinyl-L-homoserine + Hydrogen sulfide <=> L-Homocysteine + Succinate (R01288, EC 2.5.1.48, 2.5.1.-). Catalysed by cystathionine gamma-synthase: metB (MT1110); O-succinylhomoserine sulfhydrylase: metZ (MT0402).
- Hydrogen sulfide => Polysulfide. n Hydrogen sulfide + n Quinone <=> Polysulfide + n Hydroquinone (R10152, EC 1.8.5.4). Catalysed by sulfide:quinone oxidoreductase: MT0346.
- Methanethiol => Dimethyl sulfide. S-Adenosyl-L-methionine + Methanethiol <=> S-Adenosyl-L-homocysteine + Dimethyl sulfide (R11546, EC 2.1.1.334). Catalysed by methanethiol S-methyltransferase: MT3335.
- Thiosulfate => Sulfite. Thiosulfate + Cyanide ion <=> Sulfite + Thiocyanate (R01931, EC 2.8.1.1). Catalysed by thiosulfate/3-mercaptopyruvate sulfurtransferase: sseA-1 (MT0837), sseA-2 (MT2348), sseA-3 (MT3199), sseA-4 (MT3382).
- L-Homoserine => O-Succinyl-L-homoserine. Succinyl-CoA + L-Homoserine <=> CoA + O-Succinyl-L-homoserine (R01777, EC 2.3.1.46). Catalysed by homoserine O-acetyltransferase/O-succinyltransferase: metA (MT3444).

## Other genes on the map
- sbp (MT2471): sulfate ABC transporter, sulfate-binding protein [K23163]
- cysU (MT2470): sulfate ABC transporter, permease protein [K02046]
- cysW (MT2469): sulfate ABC transporter, permease protein [K02047]
- cysA (MT2468): sulfate ABC transporter, ATP-binding protein [K02045; EC 7.3.2.3]

## Modules complete in this genome
- Cysteine biosynthesis, serine => cysteine (M00021)
- Assimilatory sulfate reduction, sulfate => H2S (M00176)
